1496.5984.PATRIC.KEGGprot.bhi (csbl/cdifficile_diet_interactions): Propanoate metabolism
Organism: an organism or community that the file does not name
8 reactions and 14 genes.
The model file names no subsystems; reactions are grouped by the subsystem or pathway that their identifiers have in BiGG, VMH, KEGG or MetaCyc, so a group may be only a fragment of its pathway.
The model names genes by KEGG entries, such as vcp:H9L18_04950. These are probably homologs, not this organism's own genes.

1. 2-Hydroxybutyrate:NAD+ oxidoreductase, EC 1.1.1.27
   2-Hydroxybutyrate + NAD ⇌ 2-Oxobutyrate + NADH + H+  (cytosol)
   Genes: vcp:H9L18_04950 or cdf:CD630_21640

2. Propane-1,3-diol:NAD+ 1-oxidoreductase, EC 1.1.1.1, 1.1.1.202
   Propanal + NADH + H+ ⇌ Optal + NAD  (cytosol)
   Genes: pdc:CDIF630_02111

3. ATP:propanoate phosphotransferase, EC 2.7.2.1, 2.7.2.15
   Propionate + ATP ⇌ Propionyl phosphate + ADP  (cytosol)
   Genes: cdf:CD630_11750

4. PTAALT-RXN, EC 2.3.1.-, 2.3.1.222, 2.3.1.8
   Phosphate + Propionyl-CoA ⇌ CoA + Propionyl phosphate  (cytosol)
   Genes: cdc:CD196_2524 or rtg:NCTC13098_06494 or pdc:CDIF630_02124

5. Acetoacetyl-CoA:acetate CoA-transferase, EC 2.8.3.-, 2.8.3.8
   Acetate + Acetoacetyl-CoA ⇌ Acetyl-CoA + Acetoacetate  (cytosol)
   Genes: cdc:CD196_2518 or cdf:CD630_26780

6. Lactoyl-CoA hydro-lyase, EC 4.2.1.54
   Lactoyl-CoA ⇌ H2O + Acrylyl-CoA  (cytosol)
   Genes: dmi:Desmer_1800 or cno:NT01CX_2368 or meg:DKB62_04100

7. Propanoate:CoA ligase (ADP-forming), EC 6.2.1.13
   Propionate + ATP + CoA ⇌ ADP + Phosphate + Propionyl-CoA  (cytosol)
   Genes: tba:TERMP_01316

8. Glycerone-Phosphate Phosphate-Lyase (Methylglyoxal-Forming), EC 4.2.3.3
   Glycerone-phosphate → Phosphate + 2-Oxopropanal  (cytosol)
   Genes: cdf:CD630_11530

Genes: vcp:H9L18_04950, cdf:CD630_21640, pdc:CDIF630_02111, cdf:CD630_11750, cdc:CD196_2518, cdf:CD630_26780, dmi:Desmer_1800, cno:NT01CX_2368, meg:DKB62_04100, cdc:CD196_2524, rtg:NCTC13098_06494, pdc:CDIF630_02124, tba:TERMP_01316, cdf:CD630_11530